Arginine and proline metabolism in Staphylococcus aureus subsp aureus 122051
Subsystem of AGORA2 Staphylococcus aureus subsp aureus 122051, a genome-scale metabolic model of Staphylococcus aureus subsp aureus 122051, version 2.01. It holds 22 reactions and 25 genes.

reaction | equation | compartment | EC | gene rule | PMID
5-deoxyadenosine nuclosidase | 5-Deoxyadenosine + H2O => 5-deoxyribose + Adenine | cytosol | - | - | -
acetylornithine transaminase | N(2)-acetyl-L-ornithine + 2-Oxoglutarate <=> 2-acetamido-5-oxopentanoate + L-glutamate | cytosol | 2.6.1.11 | 1137131.3.640_7.peg | -
ornithine transacetylase | N(2)-acetyl-L-ornithine + L-glutamate <=> N-acetyl-L-glutamate(2-) + Ornithine | cytosol | 2.3.1.35 | 1137131.3.1004_17.peg | -
acetylglutamate kinase | N-acetyl-L-glutamate(2-) + ATP => N-acetyl-L-gamma-glutamyl phosphate(3-) + ADP | cytosol | 2.7.2.8 | 1137131.3.639_19_1.peg | -
ornithine transaminase | 2-Oxoglutarate + Ornithine => L-Glutamate 5-semialdehyde + L-glutamate | cytosol | 2.6.1.13 | S122051_RS07505 | -
Adenosylmethionine Decarboxylase | S-Adenosyl-L-methionine + H+ => S-Adenosylmethioninamine + CO2 | cytosol | 4.1.1.50 | - | -
allophanate hydrolase | Allophanate + H2O + 3 H+ => 2 CO2 + 2 Ammonium | cytosol | 3.5.1.54 | (S122051_RS08190 or S122051_RS11985) and (S122051_RS11980 or S122051_RS08185) | -
amidase | 4-Guanidinobutanamide + H2O => 4-Guanidinobutanoate + Ammonium | cytosol | 3.5.1.4 | S122051_RS09275 | -
amidase | H2O + 2-Phenylacetamide => Ammonium + phenylacetate | cytosol | 3.5.1.4 | S122051_RS09275 | -
amidase | Acetamide + H2O => Acetate + Ammonium | cytosol | 3.5.1.4 | S122051_RS09275 | -
amidase | Acrylamide + H2O => acrylate + Ammonium | cytosol | 3.5.1.4 | S122051_RS09275 | -
Arginine deiminase | L-arginine + H2O => L-citrulline + Ammonium | cytosol | 3.5.3.6 | S122051_RS06430 | -
Carbamate kinase | ATP + CO2 + Ammonium <=> ADP + Carbamoyl phosphate + 2 H+ | cytosol | 2.7.2.2 | S122051_RS06415 or S122051_RS15425 | -
L-Erythro-4-Hydroxyglutamate:2-Oxoglutarate Aminotransferase | 2-Oxoglutarate + erythro-4-hydroxy-L-glutamate(1-) => 4-hydroxy-2-oxoglutarate(2-) + L-glutamate | cytosol | 2.6.1.1 | S122051_RS07910 or S122051_RS09430 | -
methylthioadenosine nucleosidase | 5-Methylthioadenosine + H2O => 5-Methylthio-D-ribose + Adenine | cytosol | 3.2.2.16 | S122051_RS11935 and S122051_RS11935 | -
Nitric Oxide Synthase (Intermediate Forming) | L-arginine + H+ + NADPH + O2 => H2O + NADP+ + N-(omega)-Hydroxyarginine | cytosol | 1.14.13.39 | S122051_RS09545 | -
N-(omega)-Hydroxyarginine,NADPH:oxygen oxidoreductase (nitric-oxide-forming) | NADPH + 2 N-(omega)-Hydroxyarginine + 2 O2 => 2 L-citrulline + 2 H2O + H+ + NADP+ + 2 Nitric oxide | cytosol | 1.14.13.165 | S122051_RS09545 | -
L-ProlineNADP+ 5-oxidoreductase | NADP+ + L-proline <=> 1-Pyrroline-5-carboxylate + 2 H+ + NADPH | cytosol | 1.5.1.2 | S122051_RS05045 | -
L-ProlineNAD+ 5-Oxidoreductase | NAD+ + L-proline => 1-Pyrroline-5-carboxylate + 2 H+ + NADH | cytosol | 1.5.1.2, 1.5.99.8 | S122051_RS05045 | -
Proline Dehydrogenase | FAD + L-proline => 1-Pyrroline-5-carboxylate + FADH2 + H+ | cytosol | 1.5.-.-, 1.5.99.8 | S122051_RS12715 | -
Proline dehydrogenase (trans-4-Hydroxy-L-proline) | trans-4-hydroxy-L-proline + FAD <=> L-1-Pyrroline-3-hydroxy-5-carboxylate + FADH2 + H+ | cytosol | 1.5.99.8 | S122051_RS12715 | -
urease | H2O + 2 H+ + Urea => CO2 + 2 Ammonium | cytosol | 3.5.1.5 | (S122051_RS05570 and S122051_RS05560 and S122051_RS05565) or (S122051_RS05585 and S122051_RS05590 and S122051_RS05575 and S122051_RS05580) | -